# Cardiolipin Biosynthesis CL(i-12:0/18:2(9Z,11Z)/20:0/a-21:0) (SMP0702386)

Organism: Rattus norvegicus
Category: Metabolite Pathway / Metabolic
Propagated by homology from SMP0242102

## Description
Cardiolipin (CL) is an important component of the inner mitochondrial membrane where it constitutes about 20% of the total lipid composition. It is essential for the optimal function of numerous enzymes that are involved in mitochondrial energy metabolism (Wikipedia). Cardiolipin biosynthesis occurs mainly in the mitochondria, but there also exists an alternative synthesis route for CDP-diacylglycerol that takes place in the endoplasmic reticulum. This second route may supplement this pathway. All membrane-localized enzymes are coloured dark green in the image. First, dihydroxyacetone phosphate (or glycerone phosphate) from glycolysis is used by the cytosolic enzyme glycerol-3-phosphate dehydrogenase [NAD(+)] to synthesize sn-glycerol 3-phosphate. Second, the mitochondrial outer membrane enzyme glycerol-3-phosphate acyltransferase esterifies an acyl-group to the sn-1 position of sn-glycerol 3-phosphate to form 1-acyl-sn-glycerol 3-phosphate (lysophosphatidic acid or LPA). Third, the enzyme 1-acyl-sn-glycerol-3-phosphate acyltransferase converts LPA into phosphatidic acid (PA or 1,2-diacyl-sn-glycerol 3-phosphate) by esterifying an acyl-group to the sn-2 position of the glycerol backbone. PA is then transferred to the inner mitochondrial membrane to continue cardiolipin synthesis. Fourth, magnesium-dependent phosphatidate cytidylyltransferase catalyzes the conversion of PA into CDP-diacylglycerol. Fifth, CDP-diacylglycerol--glycerol-3-phosphate 3-phosphatidyltransferase synthesizes phosphatidylglycerophosphate (PGP). Sixth, phosphatidylglycerophosphatase and protein-tyrosine phosphatase dephosphorylates PGP to form phosphatidylglycerol (PG). Last, cardiolipin synthase catalyzes the synthesis of cardiolipin by transferring a phosphatidyl group from a second CDP-diacylglycerol to PG. It requires a divalent metal cation cofactor.

## References
PMID 15057822, PMID 22673903, PMID 15489334, PMID 15632090